Nitrogen metabolism in an organism or community that the file does not name
Subsystem of E_coli_UTI89 (behzadk/ParaGEM), a genome-scale metabolic model of an organism or community that the file does not name. It holds 15 reactions and 18 genes.
The model file names no subsystems; reactions are grouped by the subsystem or pathway that their identifiers have in BiGG, VMH, KEGG or MetaCyc, so a group may be only a fragment of its pathway.

1. 4-(2-Aminoethyl)-1,2-benzenediol:oxygen oxidoreductase(deaminating)(flavin-containing) (42A12BOOXpp), EC 1.4.99.4
   Dopamine + H2O + O2 => 3,4-Dihydroxyphenylacetaldehyde + Hydrogen peroxide + Ammonium  (periplasm)

2. Allantoinase (ALLTN), EC 3.5.2.5
   Allantoin + H2O => Allantoate + H+  (cytosol)
   Genes: ABE06041_1

3. Carbamate kinase (CBMKr), EC 2.7.2.2
   ATP + CO2 + Ammonium <=> ADP + Carbamoyl phosphate + 2 H+  (cytosol)
   Genes: ABE05853_1 or ABE06050_1 or ABE08707_1 or ABE10260_1

4. Cyanate aminohydrolase (CYNTAH), EC 4.2.1.104
   Cyanate + 3 H+ + Bicarbonate => 2 CO2 + Ammonium  (cytosol)

5. NADH:flavorubredoxin oxidoreductase (NHFRBO), EC 1.7.1.14
   H+ + NADH + 2 Nitric oxide => H2O + Nitrous oxide + NAD+  (cytosol)
   Genes: ABE08524_1 and ABE08525_1

6. Nitrate reductase (Ubiquinol-8) (NO3R1bpp)
   Ubiquinol-8 [cytosol] + Nitrate [periplasm] => Ubiquinone-8 [cytosol] + H2O [periplasm] + Nitrite [periplasm]
   Genes: ABE07947_1 and ABE07948_1 and ABE07949_1 and ABE07950_1 and ABE07951_1

7. Nitrite Reductase (Ubiquinole-8, periplasm) (NTRIR3pp)
   3 Ubiquinol-8 [cytosol] + 2 H+ [periplasm] + Nitrite [periplasm] => 3 Ubiquinone-8 [cytosol] + 2 H2O [periplasm] + Ammonium [periplasm]
   Genes: ABE10068_1 and ABE10069_1 and ABE10070_1 and ABE10071_1

8. Nitrite Reductase (Menaquinole-8, periplasm) (NTRIR4pp)
   3 Menaquinol 8 [cytosol] + 2 H+ [periplasm] + Nitrite [periplasm] => 3 Menaquinone 8 [cytosol] + 2 H2O [periplasm] + Ammonium [periplasm]
   Genes: ABE10068_1 and ABE10069_1 and ABE10070_1 and ABE10071_1

9. Nitrate reductase (Menaquinol-8) (periplasm) (NO3R2bpp), EC 1.7.99.4
   Menaquinol 8 [cytosol] + Nitrate [periplasm] => Menaquinone 8 [cytosol] + H2O [periplasm] + Nitrite [periplasm]
   Genes: ABE07947_1 and ABE07948_1 and ABE07951_1

10. Nitric oxide dioxygenase (NODOx), EC 1.14.12.17
   NADH + 2 Nitric oxide + 2 O2 => H+ + NAD+ + 2 Nitrate  (cytosol)
   Genes: ABE08331_1

11. Nitrate reductase (Cytochrome c) periplasmic (NO3R3pp)
   4 H+ [cytosol] + Nitrate [cytosol] + 2 Ferrocytochrome C [cytosol] => H2O [cytosol] + Nitrite [cytosol] + 2 H+ [periplasm] + 2 Ferricytochrome c [cytosol]

12. Nitric oxide dioxygenase (NODOy), EC 1.14.12.17
   NADPH + 2 Nitric oxide + 2 O2 => H+ + NADP+ + 2 Nitrate  (cytosol)
   Genes: ABE08331_1

13. Phenethylamine oxidase (PEAMNOpp), EC 1.4.3.6
   H2O + O2 + Phenethylamine => Hydrogen peroxide + Ammonium + Phenylacetaldehyde  (periplasm)

14. Tyramine:oxygen oxidoreductase(deaminating)(flavin-containing) (periplasm) (TYROXDApp), EC 1.4.99.4
   H2O + O2 + Tyramine => 4-Hydroxyphenylacetaldehyde + Hydrogen peroxide + Ammonium  (periplasm)

15. Ureidoglycolate hydrolase (UGLYCH), EC 3.5.3.19
   2 H+ + H2O + (-)-Ureidoglycolate => CO2 + Glyoxylate + 2 Ammonium  (cytosol)
   Genes: ABE06035_1